One subsystem of SRR9222496.asm1 (Gibbons-Lab/2021_microbiome_course_data), a genome-scale metabolic model of an organism or community that the file does not name: 4 reactions and 3 genes.
The model file names no subsystems; reactions are grouped by the subsystem or pathway that their identifiers have in BiGG, VMH, KEGG or MetaCyc, so a group may be only a fragment of its pathway.

reaction | equation | compartment | EC | gene rule | PMID
Deamino-NAD+ nucleotidohydrolase | Deamino-NAD+ + H2O => AMP + 2 H+ + Nicotinate D-ribonucleotide | cytosol | 3.6.1.22, 3.6.1.9 | k141_103_14 | -
Nicotinate-mononucleotide adenylyltransferase | ATP + Deamino-NAD+ + L-Glutamine + H2O => AMP + L-Glutamate + H+ + NAD+ + Diphosphate | cytosol | 6.3.5.1 | k141_156_14 | -
Purine nucleoside phosphorylase | Phosphate + N Ribosylnicotinamide <=> H+ + Nicotinamide + Alpha-D-Ribose 1-phosphate | cytosol | 2.4.2.1 | k141_71_30 | -
Nucleotide phosphatase | H+ + Nicotinate + Alpha-D-Ribose 1-phosphate => Nicotinate D-ribonucleoside + Phosphate | cytosol | 2.4.2.1 | k141_71_30 | -

Genes: k141_103_14, k141_156_14, k141_71_30

Subsystem: NAD Metabolism